SRR9206445.asm1 (Gibbons-Lab/2021_microbiome_course_data): Transport, Outer Membrane Porin
Organism: an organism or community that the file does not name
89 reactions and 5 genes.
The model file names no subsystems; reactions are grouped by the subsystem or pathway that their identifiers have in BiGG, VMH, KEGG or MetaCyc, so a group may be only a fragment of its pathway.

- 2',3'-Cyclic AMP [extracellular space] <-> 2',3'-Cyclic AMP [periplasm]. 23cAMP transport via diffusion (extracellular to periplasm), no gene assigned.
- 2',3'-Cyclic CMP [extracellular space] <-> 2',3'-Cyclic CMP [periplasm]. 23cCMP transport via diffusion (extracellular to periplasm), no gene assigned.
- 2',3'-Cyclic GMP [extracellular space] <-> 2',3'-Cyclic GMP [periplasm]. 23cGMP transport via diffusion (extracellular to periplasm), no gene assigned.
- 2',3'-Cyclic UMP [extracellular space] <-> 2',3'-Cyclic UMP [periplasm]. 23cUMP transport via diffusion (extracellular to periplasm), no gene assigned.
- L-alanine-D-glutamate-meso-2,6-diaminoheptanedioate [extracellular space] <-> L-alanine-D-glutamate-meso-2,6-diaminoheptanedioate [periplasm]. LalaDgluMdap (tripeptide) transport via diffusion (extracellular to periplasm), no gene assigned.
- L-alanine-D-glutamate-meso-2,6-diaminoheptanedioate-D-alanine [extracellular space] <-> L-alanine-D-glutamate-meso-2,6-diaminoheptanedioate-D-alanine [periplasm]. LalaDgluMdapDala (pentapeptide) transport via diffusion (extracellular to periplasm), no gene assigned.
- Adenine [extracellular space] <-> Adenine [periplasm]. Adenine transport via diffusion (extracellular to periplasm), no gene assigned.
- L-Alanine [extracellular space] <-> L-Alanine [periplasm]. L-alanine transport via diffusion (extracellular to periplasm), no gene assigned.
- D-Allose [extracellular space] <-> D-Allose [periplasm]. Allose transport via diffusion (extracellular to periplasm), no gene assigned.
- N-Acetyl-D-glucosamine(anhydrous)N-Acetylmuramic acid [extracellular space] <-> N-Acetyl-D-glucosamine(anhydrous)N-Acetylmuramic acid [periplasm]. GlcNAc-anhMurNAc transport via diffusion (extracellular to periplasm), no gene assigned.
- L-Arginine [extracellular space] <-> L-Arginine [periplasm]. L-arginine transport via diffusion (extracellular to periplasm), no gene assigned.
- L-Asparagine [extracellular space] <-> L-Asparagine [periplasm]. L-asparagine transport via diffusion (extracellular to periplasm), no gene assigned.
- Arsenite [extracellular space] <-> Arsenite [periplasm]. Arsenite transport via diffusion (extracellular to periplasm), no gene assigned.
- Cadmium [extracellular space] <-> Cadmium [periplasm]. Cadmium (Cd+2) transport via diffusion (extracellular to periplasm), no gene assigned.
- Choline [extracellular space] <-> Choline [periplasm]. Choline transport via diffusion (extracellular to periplasm), no gene assigned.
- Cellobiose [extracellular space] <-> Cellobiose [periplasm]. Cellobiose transport transport via diffusion extracellular to periplasm, no gene assigned.
- Chloramphenicol [extracellular space] <-> Chloramphenicol [periplasm]. Chloramphenicol transport via diffusion (extracellular to periplasm), no gene assigned.
- CO2 [extracellular space] <-> CO2 [periplasm]. CO2 transport via diffusion (extracellular to periplasm), spontaneous (no gene).
- L-Carnitine [extracellular space] <-> L-Carnitine [periplasm]. L-carnitine transport via diffusion (extracellular to periplasm), no gene assigned.
- DAMP [extracellular space] <-> DAMP [periplasm]. DAMP transport via diffusion (extracellular to periplasm), no gene assigned.
- D Arabinose [extracellular space] <-> D Arabinose [periplasm]. D-arabinose transport via diffusion (extracellular to periplasm), no gene assigned.
- Decanoate (n-C10:0) [extracellular space] <-> Decanoate (n-C10:0) [periplasm]. Decanoate transport via diffusion (extracellular to periplasm), no gene assigned.
- DCMP [extracellular space] <-> DCMP [periplasm]. DCMP transport via diffusion (extracellular to periplasm), no gene assigned.
- DGMP [extracellular space] <-> DGMP [periplasm]. DGMP transport via diffusion (extracellular to periplasm), no gene assigned.
- DIMP C10H12N4O7P [extracellular space] <-> DIMP C10H12N4O7P [periplasm]. DIMP transport via diffusion (extracellular to periplasm), no gene assigned.
- Doxorubicin [extracellular space] <-> Doxorubicin [periplasm]. Doxorubicin transport via diffusion (extracellular to periplasm), no gene assigned.
- Deoxyribose [extracellular space] <-> Deoxyribose [periplasm]. Deoxyribose transport via diffusion extracellular to periplasm, no gene assigned.
- DTMP [extracellular space] <-> DTMP [periplasm]. DTMP transport via diffusion (extracellular to periplasm), no gene assigned.
- DUMP [extracellular space] <-> DUMP [periplasm]. DUMP transport via diffusion (extracellular to periplasm), no gene assigned.
- D-Lactate [extracellular space] <-> D-Lactate [periplasm]. D-lactate transport via diffusion (extracellular to periplasm), no gene assigned.
- Fe2+ [extracellular space] <-> Fe2+ [periplasm]. Iron (II) transport via diffusion (extracellular to periplasm), encoded by k141_15_9.
- D-Fructose [extracellular space] <-> D-Fructose [periplasm]. D-fructose transport via diffusion (extracellular to periplasm), no gene assigned.
- L-Fucose [extracellular space] <-> L-Fucose [periplasm]. L-fucose transport via diffusion (extracellular to periplasm), no gene assigned.
- Fusidic acid [extracellular space] <-> Fusidic acid [periplasm]. Fusidic acid transport via diffusion (extracellular to periplasm), no gene assigned.
- Glycerophosphoglycerol [extracellular space] <-> Glycerophosphoglycerol [periplasm]. Glycerophoglycerol transport via diffusion (extracellular to periplasm), no gene assigned.
- Beta D-Galactose [extracellular space] <-> Beta D-Galactose [periplasm]. Beta D-galactose transport via diffusion (extracellular to periplasm), no gene assigned.
- D-Galactarate [extracellular space] <-> D-Galactarate [periplasm]. D-galactarte transport via diffusion (extracellular to periplasm), no gene assigned.
- D-Glucuronate [extracellular space] <-> D-Glucuronate [periplasm]. D-glucuronat transport via diffusion (extracellular to periplasm), no gene assigned.
- L-Glutamine [extracellular space] <-> L-Glutamine [periplasm]. L-glutamine transport via diffusion (extracellular to periplasm), no gene assigned.
- L-Glutamate [extracellular space] <-> L-Glutamate [periplasm]. L-glutamate transport via diffusion (extracellular to periplasm), no gene assigned.
- Glycine betaine [extracellular space] <-> Glycine betaine [periplasm]. Glycine betaine transport via diffusion (extracellular to periplasm), no gene assigned.
- Glycolate [extracellular space] <-> Glycolate [periplasm]. Glycolate transport via diffusion (extracellular to periplasm), no gene assigned.
- Hydrogen peroxide [extracellular space] <-> Hydrogen peroxide [periplasm]. Hydrogen peroxide transport via diffusion (external), spontaneous (no gene).
- H2O [extracellular space] <-> H2O [periplasm]. H2O transport via diffusion (extracellular to periplasm), spontaneous (no gene).
- Hydrogen sulfide [extracellular space] <-> Hydrogen sulfide [periplasm]. H2s transport via diffusion (extracellular to periplasm), no gene assigned.
- Hydrogen [extracellular space] <-> Hydrogen [periplasm]. Hydrogen transport via diffusion (extracellular to periplasm), encoded by k141_127_140 and k141_127_142.
- L-Histidine [extracellular space] <-> L-Histidine [periplasm]. L-histidine transport via diffusion (extracellular to periplasm), no gene assigned.
- Hexanoate (n-C6:0) [extracellular space] <-> Hexanoate (n-C6:0) [periplasm]. Hexanoate transport via diffusion (extracellular to periplasm), no gene assigned.
- L-Isoleucine [extracellular space] <-> L-Isoleucine [periplasm]. L-isoleucine transport via diffusion (extracellular to periplasm), no gene assigned.
- IMP [extracellular space] <-> IMP [periplasm]. IMP transport via diffusion (extracellular to periplasm), no gene assigned.
- Indole [extracellular space] <-> Indole [periplasm]. Indole transport via diffusion (extracellular to periplasm), no gene assigned.
- L-alanine-D-glutamate [extracellular space] <-> L-alanine-D-glutamate [periplasm]. L-alanyl-D-glutamate transport via diffusion (extracellular to periplasm), no gene assigned.
- L-alanine-L-glutamate [extracellular space] <-> L-alanine-L-glutamate [periplasm]. L-alanyl-L-glutamate transport via diffusion (extracellular to periplasm), no gene assigned.
- L-Leucine [extracellular space] <-> L-Leucine [periplasm]. L-leucine transport via diffusion (extracellular to periplasm), no gene assigned.
- L-Lyxose [extracellular space] <-> L-Lyxose [periplasm]. L-Lyxose transport via diffusion (extracellular to periplasm), no gene assigned.
- L-Lactate [extracellular space] <-> L-Lactate [periplasm]. L-lactate transport via diffusion (extracellular to periplasm), no gene assigned.
- D-Mannose [extracellular space] <-> D-Mannose [periplasm]. D-mannose transport via diffusion (extracellular to periplasm), no gene assigned.
- Methanol [extracellular space] <-> Methanol [periplasm]. Methanol transport via diffusion (extracellular to periplasm), spontaneous (no gene).
- L-Methionine [extracellular space] <-> L-Methionine [periplasm]. L-methionine transport via diffusion (extracellular to periplasm), no gene assigned.
- Magnesium [extracellular space] <-> Magnesium [periplasm]. Magnesium (Mg+2) transport via diffusion (extracellular to periplasm), encoded by k141_27_13.
- Ammonium [extracellular space] <-> Ammonium [periplasm]. Ammonia transport via diffusion (extracellular to periplasm), spontaneous (no gene).
- Nitrite [extracellular space] <-> Nitrite [periplasm]. Nitrite transport via diffusion (extracellular to periplasm), no gene assigned.
- Nitrate [extracellular space] <-> Nitrate [periplasm]. Nitrate transport via diffusion (extracellular to periplasm), no gene assigned.
- O2 [extracellular space] <-> O2 [periplasm]. Oxygen transport via diffusion (extracellular to periplasm), spontaneous (no gene).
- Octanoate (n-C8:0) [extracellular space] <-> Octanoate (n-C8:0) [periplasm]. Octanoate transport via diffusion (extracellular to periplasm), no gene assigned.
- Ornithine [extracellular space] <-> Ornithine [periplasm]. Ornithine transport via diffusion (extracellular to periplasm), no gene assigned.
- Phenylacetaldehyde [extracellular space] <-> Phenylacetaldehyde [periplasm]. Phenethylacetaldehyde transport via diffusion (extracellular to periplasm), no gene assigned.
- Phenethylamine [extracellular space] <-> Phenethylamine [periplasm]. Phenethylamine transport via diffusion (extracellular to periplasm), no gene assigned.
- L-Prolinylglycine [extracellular space] <-> L-Prolinylglycine [periplasm]. L-Prolinylglycine transport via diffusion (extracellular to periplasm), no gene assigned.
- L-Proline [extracellular space] <-> L-Proline [periplasm]. L-proline transport via diffusion (extracellular to periplasm), no gene assigned.
- D-Ribose [extracellular space] <-> D-Ribose [periplasm]. Ribose transport via diffusion (extracellular to periplasm), no gene assigned.
- L-Rhamnose [extracellular space] <-> L-Rhamnose [periplasm]. L-rhamnose transport via diffusion (extracellular to periplasm), no gene assigned.
- Selenate [extracellular space] <-> Selenate [periplasm]. Selenate transport via diffusion (extracellular to periplasm), no gene assigned.
- L-Serine [extracellular space] <-> L-Serine [periplasm]. L-serine transport via diffusion (extracellular to periplasm), no gene assigned.
- Selenite [extracellular space] <-> Selenite [periplasm]. Selenite transport via diffusion (extracellular to periplasm), no gene assigned.
- Sulfite [extracellular space] <-> Sulfite [periplasm]. Sulfite transport via diffusion (extracellular to periplasm), no gene assigned.
- Sulfate [extracellular space] <-> Sulfate [periplasm]. Sulfate transport via diffusion (extracellular to periplasm), encoded by k141_114_22.
- Sucrose [extracellular space] <-> Sucrose [periplasm]. Sucrose transport transport via diffusion (extracellular to periplasm), no gene assigned.
- Tetrathionate [extracellular space] <-> Tetrathionate [periplasm]. Tetrathionate transport via diffusion extracellular to periplasm, no gene assigned.
- L-Threonine [extracellular space] <-> L-Threonine [periplasm]. L-threonine transport via diffusion (extracellular to periplasm), no gene assigned.
- Trehalose [extracellular space] <-> Trehalose [periplasm]. Trehalose transport via diffusion (extracellular to periplasm), no gene assigned.
- Tetracycline [extracellular space] <-> Tetracycline [periplasm]. Tetracycline transport via diffusion (extracellular to periplasm), no gene assigned.
- UDP-N-acetyl-D-glucosamine [extracellular space] <-> UDP-N-acetyl-D-glucosamine [periplasm]. UDP-N-acetyl-D-glucosamine transport via diffusion (extracellular to periplasm), no gene assigned.
- Urate [extracellular space] <-> Urate [periplasm]. Uric acid transport, no gene assigned.
- Uracil [extracellular space] <-> Uracil [periplasm]. Uracil transport via diffusion (extracellular to periplasm), no gene assigned.
- L-Valine [extracellular space] <-> L-Valine [periplasm]. L-valine transport via diffusion (extracellular to periplasm), no gene assigned.
- Xanthine [extracellular space] <-> Xanthine [periplasm]. Xanthine transport via diffusion (extracellular to periplasm), no gene assigned.
- Xanthosine 5'-phosphate [extracellular space] <-> Xanthosine 5'-phosphate [periplasm]. XMP transport via diffusion (extracellular to periplasm), no gene assigned.
- D-Xylose [extracellular space] <-> D-Xylose [periplasm]. D-xylose transport via diffusion (extracellular to periplasm), no gene assigned.